AGORA2 Bacillus cereus BAG4X2 1: Purine synthesis
Organism: Bacillus cereus BAG4X2 1
11 reactions and 14 genes.

1. adenylsuccinate lyase, EC 4.3.2.2
   N6-(1,2-Dicarboxyethyl)-AMP <-> AMP + Fumarate  (cytosol)
   Genes: (IEA_RS24120 or WP_000610752.1) or (IEA_RS24120 or WP_000610752.1)
   Rhea 16856; KEGG R01083; MetaNetX MNXR95493

2. adenylosuccinate lyase, EC 4.3.2.2
   (S)-2-[5-Amino-1-(5-phospho-D-ribosyl)imidazole-4-carboxamido]succinate <-> 5-Amino-1-(5-Phospho-D-ribosyl)imidazole-4-carboxamide + Fumarate  (cytosol)
   Genes: (IEA_RS24120 or WP_000610752.1) or (IEA_RS24120 or WP_000610752.1)
   MetaNetX MNXR95494

3. Phosphoribosylaminoimidazolecarboxamide Formyltransferase, EC 2.1.2.3
   10-Formyltetrahydrofolate + 5-Amino-1-(5-Phospho-D-ribosyl)imidazole-4-carboxamide <-> 5-Formamido-1-(5-phospho-D-ribosyl)imidazole-4-carboxamide + 5,6,7,8-Tetrahydrofolate  (cytosol)
   Genes: 1053187.3.4881_12.peg
   Rhea 22195; KEGG R04560; MetaNetX MNXR95639

4. IMP Cyclohydrolase, EC 2.1.2.3, 3.5.4.10
   Water + IMP <-> 5-Formamido-1-(5-phospho-D-ribosyl)imidazole-4-carboxamide  (cytosol)
   Genes: 1053187.3.4881_12.peg
   Rhea 18448; KEGG R01127; MetaNetX MNXR100783

5. Glutamine Phosphoribosyldiphosphate Amidotransferase, EC 2.4.2.14
   L-glutamine + Water + 5-Phospho-alpha-D-ribose 1-diphosphate -> L-glutamate + Diphosphate + 5-Phospho-beta-D-ribosylamine  (cytosol)
   Genes: 1053187.3.4877.peg
   Rhea 14908; KEGG R01072; MetaNetX MNXR100287

6. phosphoribosylglycinamide synthetase, EC 6.3.4.13
   ATP + Glycine + 5-Phospho-beta-D-ribosylamine -> ADP + N1-(5-Phospho-D-ribosyl)glycinamide + proton + hydrogenphosphate  (cytosol)
   Genes: 1053187.3.4882.peg
   MetaNetX MNXR69784

7. phosphoribosylglycinamide formyltransferase, irreversible, EC 2.1.2.2
   10-Formyltetrahydrofolate + N1-(5-Phospho-D-ribosyl)glycinamide -> N2-Formyl-N1-(5-phospho-D-ribosyl)glycinamide + proton + 5,6,7,8-Tetrahydrofolate  (cytosol)
   Genes: 1053187.3.4880_3.peg
   MetaNetX MNXR2551

8. Phosphoribosylformylglycinamidine Synthase, EC 6.3.5.3
   ATP + N2-Formyl-N1-(5-phospho-D-ribosyl)glycinamide + L-glutamine + Water -> ADP + 2-(Formamido)-N1-(5-phospho-D-ribosyl)acetamidine + L-glutamate + proton + hydrogenphosphate  (cytosol)
   Genes: 1053187.3.4874_7.peg or 1053187.3.4875_6.peg or 1053187.3.4876_5.peg
   MetaNetX MNXR103165

9. phosphoribosylaminoimidazole synthase, EC 6.3.3.1
   ATP + 2-(Formamido)-N1-(5-phospho-D-ribosyl)acetamidine -> ADP + 5-amino-1-(5-phospho-D-ribosyl)imidazole + 2 proton + hydrogenphosphate  (cytosol)
   Genes: 1053187.3.4879_8.peg
   MetaNetX MNXR103157

10. Phosphoribosylaminoimidazole carboxylase, EC 4.1.1.21
   5-amino-1-(5-phospho-D-ribosyl)imidazole + ATP + Bicarbonate -> 5-amino-1-(5-phospho-D-ribosyl)imidazole-4-carboxylate + ADP + proton + hydrogenphosphate  (cytosol)
   Genes: 1053187.3.4870_22.peg or 1053187.3.4871_9.peg
   MetaNetX MNXR79878

11. phosphoribosylaminoimidazolesuccinocarboxamide synthase, EC 6.3.2.6
   5-amino-1-(5-phospho-D-ribosyl)imidazole-4-carboxylate + L-aspartate + ATP -> (S)-2-[5-Amino-1-(5-phospho-D-ribosyl)imidazole-4-carboxamido]succinate + ADP + proton + hydrogenphosphate  (cytosol)
   Genes: 1053187.3.4873_10.peg or 1053187.3.5286_10.peg
   MetaNetX MNXR103158

Genes: IEA_RS24120, WP_000610752.1, 1053187.3.4881_12.peg, 1053187.3.4870_22.peg, 1053187.3.4871_9.peg, 1053187.3.4880_3.peg, 1053187.3.4877.peg, 1053187.3.4882.peg, 1053187.3.4879_8.peg, 1053187.3.4873_10.peg, 1053187.3.5286_10.peg, 1053187.3.4874_7.peg, 1053187.3.4875_6.peg, 1053187.3.4876_5.peg